One subsystem of AGORA2 Salmonella enterica subsp enterica serovar Enteritidis str 13 1, a genome-scale metabolic model of Salmonella enterica subsp enterica serovar Enteritidis str 13 1, version 2.01: 14 reactions and 37 genes.

reaction | equation | compartment | EC | gene rule | PMID
2-Hydroxy-3-oxoadipate glyoxylate-lyase (carboxylating) | 2-Hydroxy-3-oxoadipate + CO2 <-> 2-Oxoglutarate + glyoxylate + H+ | cytosol | - | SEE13_RS29690 | -
glyoxalate carboligase | 2 glyoxylate + H+ -> 2-Hydroxy-3-oxopropanoate + CO2 | cytosol | 4.1.1.47 | WP_001096865.1 or SEE13_RS25290 | -
hydroxypyruvate isomerase | 3-hydroxypyruvate <-> 2-Hydroxy-3-oxopropanoate | cytosol | 5.3.1.22 | WP_000943591.1 or SEE13_RS43390 or SEE13_RS25285 | -
tartronate semialdehyde reductase irreversible | 2-Hydroxy-3-oxopropanoate + H+ + NADH -> D-glycerate + NAD+ | cytosol | - | (SEE13_RS25280 or SEE13_RS30325 or WP_000765815.1 or WP_000178106.1) or (SEE13_RS30325 or SEE13_RS25280 or WP_000178106.1 or WP_000765815.1) | -
Glycerate Kinase | ATP + D-glycerate -> D-Glycerate 2-phosphate + ADP + H+ | cytosol | 2.7.1.165, 2.7.1.31 | SEE13_RS31195 or SEE13_RS40705 | -
tartronate semialdehyde reductase, NADP | 2-Hydroxy-3-oxopropanoate + H+ + NADPH <-> D-glycerate + NADP+ | cytosol | 1.1.1.60 | (SEE13_RS30325 or SEE13_RS25280 or WP_000178106.1 or WP_000765815.1) or (WP_000765815.1 or WP_000178106.1 or SEE13_RS30325 or SEE13_RS25280) | -
Glyoxylate Oxidase | glyoxylate + H2O + NAD+ -> 2 H+ + NADH + oxalate(2-) | cytosol | - | WP_000183988.1 or WP_001286397.1 or WP_000153505.1 or SEE13_RS27040 or WP_001097684.1 | -
Glyoxylate synthase, reversible | CoA + H+ + L-malate <-> Acetyl-CoA + glyoxylate + H2O | cytosol | 2.3.3.9 | 696866.4.2560_44.peg | -
formamidase | Formamide + H2O -> Formate + Ammonium | cytosol | 3.5.1.49 | - | -
Formate Dehydrogenase | Formate + NAD+ -> CO2 + NADH | cytosol | 1.2.1.2 | SEE13_RS41835 or (SEE13_RS0124095 or SEE13_RS0124100) or SEE13_RS41830 or (SEE13_RS27535 or SEE13_RS27540) or SEE13_RS27525 or SEE13_RS27530 or SEE13_RS27545 | -
lacaldehyde reductase (S-propane-1,2-diol forming) | H+ + (S)-lactaldehyde + NADH <-> (S)-propane-1,2-diol + NAD+ | cytosol | 1.1.1.77 | (SEE13_RS31395 or WP_000009264.1 or WP_000013564.1) or (SEE13_RS31395 or WP_000009264.1 or WP_000013564.1) | -
Phosphoglycolate Phosphatase | 2-phosphonatoglycolate(3-) + H2O -> glycolate + phosphate | cytosol | 3.1.3.18 | SEE13_RS31810 or WP_000359649.1 | -
L(+)-tartrate dehydratase | L-tartrate -> H2O + Oxaloacetate | cytosol | 4.2.1.32 | SEE13_RS35840 or (SEE13_RS35845 or SEE13_RS47265 or SEE13_RS40785) | -
(R,R)-Tartrate epimerase | L-tartrate <-> meso-Tartrate | cytosol | - | WP_000770933.1 | -

Subsystem: Glyoxylate and dicarboxylate metabolism